The Consensus Genome-Scale Metabolic Model of Yeast (saranicolesousa/S4WC): tRNA metabolism
Organism: Saccharomyces cerevisiae S288C
39 reactions and 39 genes.

1. arginyl-tRNA synthetase (r_0209), EC 6.1.1.19
   ATP + L-arginine + tRNA(Arg) → AMP + Arg-tRNA(Arg) + diphosphate  (cytoplasm)
   Genes: YDR341C

2. arginyl-tRNA synthetase (r_0210), EC 6.1.1.19
   ATP + L-arginine + tRNA(Arg) → AMP + Arg-tRNA(Arg) + diphosphate  (mitochondrion)
   Genes: MSR1

3. Asparaginyl-tRNA synthetase (r_0212), EC 6.1.1.22
   ATP + L-asparagine + tRNA(Asn) → AMP + Asn-tRNA(Asn) + diphosphate  (cytoplasm)
   Genes: DED81
   Evidence: PMID 9605503

4. asparaginyl-tRNA synthetase, miotchondrial (r_0213), EC 6.1.1.22
   ATP + L-asparagine + tRNA(Asn) → AMP + Asn-tRNA(Asn) + diphosphate  (mitochondrion)
   Genes: SLM5
   Evidence: PMID 9605503

5. Aspartyl-tRNA synthetase (r_0220), EC 6.1.1.12
   ATP + L-aspartate + tRNA(Asp) → AMP + Asp-tRNA(Asp) + diphosphate  (cytoplasm)
   Genes: DPS1
   Evidence: PMID 3902099

6. Aspartyl-tRNA synthetase (r_0221), EC 6.1.1.12
   ATP + L-aspartate + tRNA(Asp) → AMP + Asp-tRNA(Asp) + diphosphate  (mitochondrion)
   Genes: MSD1
   Evidence: PMID 2668951

7. cysteinyl-tRNA synthetase (r_0313), EC 6.1.1.16
   ATP + L-cysteine + tRNA(Cys) → AMP + Cys-tRNA(Cys) + diphosphate  (cytoplasm)
   Genes: CRS1
   Evidence: PMID 9523015

8. glutaminyl-tRNA synthetase (r_0478), EC 6.1.1.18
   ATP + L-glutamine + tRNA(Gln) → AMP + diphosphate + Gln-tRNA(Gln)  (cytoplasm)
   Genes: GLN4
   Evidence: PMID 2991203

9. glutamyl-tRNA synthetase (r_0479), EC 6.1.1.17
   ATP + L-glutamate + tRNA(Glu) → AMP + diphosphate + Glu-tRNA(Glu)  (cytoplasm)
   Genes: GUS1

10. histidyl-tRNA synthetase (r_0539), EC 6.1.1.21
   ATP + L-histidine + tRNA(His) → AMP + diphosphate + His-tRNA(His)  (cytoplasm)
   Genes: HTS1
   Evidence: PMID 1459448

11. histidyl-tRNA synthetase (r_0540), EC 6.1.1.21
   ATP + L-histidine + tRNA(His) → AMP + diphosphate + His-tRNA(His)  (mitochondrion)
   Genes: HTS1
   Evidence: PMID 1459448

12. isoleucyl-tRNA synthetase (r_0665), EC 6.1.1.5
   ATP + L-isoleucine + tRNA(Ile) → AMP + diphosphate + Ile-tRNA(Ile)  (cytoplasm)
   Genes: ILS1
   Evidence: PMID 7619074

13. isoleucyl-tRNA synthetase (r_0666), EC 6.1.1.5
   ATP + L-isoleucine + tRNA(Ile) → AMP + diphosphate + Ile-tRNA(Ile)  (mitochondrion)
   Genes: ISM1
   Evidence: PMID 7607232

14. leucyl-tRNA synthetase (r_0701), EC 6.1.1.4
   ATP + L-leucine + tRNA(Leu) → AMP + diphosphate + Leu-tRNA(Leu)  (cytoplasm)
   Genes: CDC60
   Evidence: PMID 9742237

15. leucyl-tRNA synthetase (r_0702), EC 6.1.1.4
   ATP + L-leucine + tRNA(Leu) → AMP + diphosphate + Leu-tRNA(Leu)  (mitochondrion)
   Genes: NAM2
   Evidence: PMID 1990003

16. lysyl-tRNA synthetase (r_0711), EC 6.1.1.6
   ATP + L-lysine + tRNA(Lys) → AMP + diphosphate + Lys-tRNA(Lys)  (cytoplasm)
   Genes: KRS1
   Evidence: PMID 2903861

17. lysyl-tRNA synthetase (r_0712), EC 6.1.1.6
   ATP + L-lysine + tRNA(Lys) → AMP + diphosphate + Lys-tRNA(Lys)  (mitochondrion)
   Genes: MSK1
   Evidence: PMID 2016746

18. methionyl-tRNA synthetase (r_0729), EC 6.1.1.10
   ATP + L-methionine + tRNA(Met) → AMP + diphosphate + Met-tRNA(Met)  (cytoplasm)
   Genes: MES1
   Evidence: PMID 6304034

19. methionyl-tRNA synthetase (r_0730), EC 6.1.1.10
   ATP + L-methionine + tRNA(Met) → AMP + diphosphate + Met-tRNA(Met)  (mitochondrion)
   Genes: MSM1
   Evidence: PMID 2645139

20. methionyl-tRNA formyltransferase (r_0728), EC 2.1.2.9
   10-formyl-THF + Met-tRNA(Met) → fMet-tRNA(fMet) + H+ + THF  (mitochondrion)
   Genes: FMT1
   Note: alternative MetaNetX ID MNXR124973 (PR #220)

21. phenylalanyl-tRNA synthetase (r_0852), EC 6.1.1.20
   ATP + L-phenylalanine + tRNA(Phe) → AMP + diphosphate + Phe-tRNA(Phe)  (cytoplasm)
   Genes: FRS2 and FRS1
   Evidence: PMID 3049607

22. phenylalanyl-tRNA synthetase (r_0853), EC 6.1.1.20
   ATP + L-phenylalanine + tRNA(Phe) → AMP + diphosphate + Phe-tRNA(Phe)  (mitochondrion)
   Genes: MSF1
   Evidence: PMID 3029120

23. prolyl-tRNA synthetase (r_0941), EC 6.1.1.15
   ATP + L-proline + tRNA(Pro) → AMP + diphosphate + Pro-tRNA(Pro)  (cytoplasm)
   Genes: YHR020W
   Note: model.S(601,719) curated (PR #222)

24. seryl-tRNA synthetase (r_0995), EC 6.1.1.11
   ATP + L-serine + tRNA(Ser) → AMP + diphosphate + Ser-tRNA(Ser)  (cytoplasm)
   Genes: SES1 or DIA4
   Evidence: PMID 3031581

25. threonyl-tRNA synthetase (r_1042), EC 6.1.1.3
   ATP + L-threonine + tRNA(Thr) → AMP + diphosphate + Thr-tRNA(Thr)  (cytoplasm)
   Genes: THS1
   Evidence: PMID 2995918

26. threonyl-tRNA synthetase (r_1043), EC 6.1.1.3
   ATP + L-threonine + tRNA(Thr) → AMP + diphosphate + Thr-tRNA(Thr)  (mitochondrion)
   Genes: MST1
   Evidence: PMID 2999113

27. tryptophanyl-tRNA synthetase (r_1057), EC 6.1.1.2
   ATP + L-tryptophan + tRNA(Trp) → AMP + diphosphate + Trp-tRNA(Trp)  (cytoplasm)
   Genes: WRS1
   Evidence: PMID 9046085

28. tryptophanyl-tRNA synthetase (r_1058), EC 6.1.1.2
   ATP + L-tryptophan + tRNA(Trp) → AMP + diphosphate + Trp-tRNA(Trp)  (mitochondrion)
   Genes: MSW1
   Evidence: PMID 2999114

29. tyrosyl-tRNA synthetase (r_1067), EC 6.1.1.1
   ATP + L-tyrosine + tRNA(Tyr) → AMP + diphosphate + Tyr-tRNA(Tyr)  (mitochondrion)
   Genes: MSY1
   Evidence: PMID 3315228

30. valyl-tRNA synthetase (r_1089), EC 6.1.1.9
   ATP + L-valine + tRNA(Val) → AMP + diphosphate + Val-tRNA(Val)  (cytoplasm)
   Genes: VAS1
   Evidence: PMID 3294828

31. valyl-tRNA synthetase (r_1090), EC 6.1.1.9
   ATP + L-valine + tRNA(Val) → AMP + diphosphate + Val-tRNA(Val)  (mitochondrion)
   Genes: VAS1
   Evidence: PMID 3294828

32. Glutamyl-tRNA(Gln) amidotransferase subunit B, mitochondrial (Glu-AdT subunit B) (EC 6.3.5.-) (Cytochrome c oxidase assembly factor PET112) (r_4155)
   ATP + H2O + L-glutamyl-tRNA(Gln) + L-glutamine → ADP + H+ + L-glutamate + phosphate + Gln-tRNA(Gln)  (mitochondrion)
   Genes: PET112
   Note: added after new annotation (PR #142) | model.S(606,3523) curated (PR #222)

33. glutamyl-tRNA synthetase (r_0480), EC 6.1.1.17
   ATP + L-glutamate + tRNA(Glu) → AMP + diphosphate + Glu-tRNA(Glu)  (mitochondrion)
   Genes: MSE1
   Evidence: PMID 7607232

34. L-proline:tRNA(Pro) ligase (AMP-forming) (r_4187), EC 6.1.1.15
   ATP + L-proline + tRNA(Pro) → AMP + diphosphate + Pro-tRNA(Pro)  (mitochondrion)
   Genes: AIM10
   Note: added after new annotation (PR #142)

35. D-aminoacyl-tRNA deacylase (DTD) (EC 3.1.1.96) (D-tyrosyl-tRNA(Tyr) deacylase) (Gly-tRNA(Ala) deacylase) (EC 3.1.1.-) (r_4218)
   H2O + Glycyl-tRNA(Ala) ⇌ H+ + L-glycine + tRNA(Ala)  (cytoplasm)
   Genes: DTD1
   Note: added after new annotation (PR #142) | model.S(601,3584) curated (PR #222)

36. glycyl-tRNA synthetase (r_0512), EC 6.1.1.14
   ATP + L-glycine + tRNA(Gly) → AMP + diphosphate + Gly-tRNA(Gly)  (cytoplasm)
   Genes: GRS1 or GRS2
   Evidence: PMID 10874035

37. alanyl-tRNA synthetase (r_0157), EC 6.1.1.7
   ATP + L-alanine + tRNA(Ala) → Ala-tRNA(Ala) + AMP + diphosphate  (cytoplasm)
   Genes: ALA1
   Evidence: PMID 7761427

38. D-aminoacyl-tRNA deacylase (DTD) (EC 3.1.1.96) (D-tyrosyl-tRNA(Tyr) deacylase) (Gly-tRNA(Ala) deacylase) (EC 3.1.1.-) (r_4219)
   H2O + D-tyrosyl-tRNA(Tyr) ⇌ H+ + tRNA(Tyr) + D-tyrosine  (cytoplasm)
   Genes: DTD1
   Note: added after new annotation (PR #142)

39. tyrosyl-tRNA synthetase (r_1066), EC 6.1.1.1
   ATP + L-tyrosine + tRNA(Tyr) → AMP + diphosphate + Tyr-tRNA(Tyr)  (cytoplasm)
   Genes: TYS1
   Evidence: PMID 8509419